Inorganic Sulfur Assimilation in Burkholderia cepacia
Subsystem of Burkholderia cepacia R1808 SEED model (ModelSEED/ProjectNotebooks), a genome-scale metabolic model of Burkholderia cepacia. It holds 6 reactions and 7 genes.

- ATP + Sulfate + H+ ⇌ PPi + APS in the cytosol. ATP:sulfate adenylyltransferase (EC 2.7.7.4), encoded by peg.1130 or peg.4300 or peg.4301 or peg.6972.
- ATP + APS ⇌ ADP + 3-phosphoadenylylsulfate in the cytosol. ATP:adenylylsulfate 3'-phosphotransferase (EC 2.7.1.25), encoded by peg.6972.
- 3-phosphoadenylylsulfate + trdrd → Adenosine 3-5-bisphosphate + Sulfite + trdox in the cytosol. adenosine 3',5'-bisphosphate,sulfite:oxidized-thioredoxin oxidoreductase (EC 1.8.4.8), encoded by peg.4302.
- 3 NADPH + 4 H+ + Sulfite → 3 H2O + 3 NADP + H2S in the cytosol. hydrogen-sulfide:NADP+ oxidoreductase (EC 1.8.1.2), encoded by peg.4304.
- APS + trdrd → AMP + Sulfite + trdox in the cytosol. APSPTi (EC 1.8.4.10), encoded by peg.4302.
- NADP + H+ + Reducedferredoxin ⇌ NADPH + Oxidizedferredoxin in the cytosol. Ferredoxin:NADP+ oxidoreductase (EC 1.18.1.2), encoded by peg.1061.